A KEGG organism pathway
Organism: Bacillus anthracis CDC 684 (Prokaryotes > Bacteria > Bacilli > Bacillus) (part 2 of 3)
Genes are placed on KEGG's reference pathway by orthology. The organism may not use every step.

[Reaction sequence 15]
2) dTDP-glucose <=> dTDP-4-oxo-6-deoxy-D-glucose. dTDP-glucose <=> dTDP-4-oxo-6-deoxy-D-glucose + H2O (R06513, EC 4.2.1.46). Catalysed by dTDP-glucose 4,6-dehydratase: rfbB (BAMEG_3360).
3) dTDP-4-oxo-6-deoxy-D-glucose <=> dTDP-4-dehydro-beta-L-rhamnose (R06514, EC 5.1.3.13). Catalysed by dTDP-4-dehydrorhamnose 3,5-epimerase: rfbC (BAMEG_3361).
4) dTDP-4-dehydro-beta-L-rhamnose <=> dTDP-L-rhamnose. dTDP-L-rhamnose + NADP+ <=> dTDP-4-dehydro-beta-L-rhamnose + NADPH + H+ (R02777, EC 1.1.1.133). Catalysed by dTDP-4-dehydrorhamnose reductase: rfbD (BAMEG_3359).

[Reaction sequence 16]
1) Dimethylallyl diphosphate + Isopentenyl diphosphate <=> Geranyl diphosphate. Dimethylallyl diphosphate + Isopentenyl diphosphate <=> Diphosphate + Geranyl diphosphate (R01658, EC 2.5.1.1). Catalysed by geranylgeranyl diphosphate synthase, type II: ispA (BAMEG_4437).
2) Geranyl diphosphate + Isopentenyl diphosphate <=> trans,trans-Farnesyl diphosphate. Geranyl diphosphate + Isopentenyl diphosphate <=> Diphosphate + trans,trans-Farnesyl diphosphate (R02003, EC 2.5.1.10). Catalysed by geranylgeranyl diphosphate synthase, type II: ispA.
3) trans,trans-Farnesyl diphosphate + Isopentenyl diphosphate <=> Geranylgeranyl diphosphate. trans,trans-Farnesyl diphosphate + Isopentenyl diphosphate <=> Diphosphate + Geranylgeranyl diphosphate (R02061, EC 2.5.1.29). Catalysed by geranylgeranyl diphosphate synthase, type II: ispA.

[Reaction sequence 17]
1) D-Glucose 6-phosphate <=> 3-Dehydro-D-glucose 6-phosphate. D-Glucose 6-phosphate + NAD+ <=> 3-Dehydro-D-glucose 6-phosphate + NADH + H+ (R10519, EC 1.1.1.361). Catalysed by glucose-6-phosphate 3-dehydrogenase: BAMEG_1341.
2) 3-Dehydro-D-glucose 6-phosphate <=> Kanosamine 6-phosphate. Kanosamine 6-phosphate + 2-Oxoglutarate <=> 3-Dehydro-D-glucose 6-phosphate + L-Glutamate (R10698, EC 2.6.1.104). Catalysed by 3-dehydro-glucose-6-phosphate---glutamate transaminase: BAMEG_1338, BAMEG_1339.
3) Kanosamine 6-phosphate <=> Kanosamine. Kanosamine 6-phosphate + H2O <=> Kanosamine + Orthophosphate (R10547, EC 3.1.3.92). Catalysed by kanosamine-6-phosphate phosphatase: BAMEG_1340.

[Reaction sequence 18]
1) L-Serine <=> O-Acetyl-L-serine. L-Serine + Acetyl-CoA <=> O-Acetyl-L-serine + CoA (R00586, EC 2.3.1.30). Catalysed by serine O-acetyltransferase: cysE (BAMEG_0104).
2) O-Acetyl-L-serine + Hydrogen sulfide <=> L-Cysteine. O-Acetyl-L-serine + Hydrogen sulfide <=> L-Cysteine + Acetate (R00897, EC 2.5.1.47). Catalysed by cysteine synthase: cysK1 (BAMEG_0080), cysK2 (BAMEG_2759).

[Reaction sequence 19 (genes listed for only part of it)]
1) L-Glutamate <=> L-Glutamyl-tRNA(Glu). Reaction R05578. No gene is listed for this step.
2) L-Glutamyl-tRNA(Glu) <=> (S)-4-Amino-5-oxopentanoate. Reaction R04109 (hemA), as in step 1 of reaction sequence 7.
3) (S)-4-Amino-5-oxopentanoate <=> 5-Aminolevulinate. Reaction R02272 (hemL1, hemL2), as in step 2 of reaction sequence 7.
4) 5-Aminolevulinate <=> Porphobilinogen. Reaction R00036 (hemB), as in step 3 of reaction sequence 7.
5) Porphobilinogen <=> Hydroxymethylbilane. Reaction R00084 (hemC), as in step 4 of reaction sequence 7.
6) Hydroxymethylbilane <=> Uroporphyrinogen III. Reaction R03165 (hemD, BAMEG_2448), as in step 5 of reaction sequence 7.
7) Uroporphyrinogen III <=> Coproporphyrinogen III. Uroporphyrinogen III <=> Coproporphyrinogen III + 4 CO2 (R03197, EC 4.1.1.37). Catalysed by uroporphyrinogen decarboxylase: hemE (BAMEG_3505).
8) Coproporphyrinogen III <=> Protoporphyrinogen IX. Coproporphyrinogen III + 2 S-Adenosyl-L-methionine <=> Protoporphyrinogen IX + 2 CO2 + 2 L-Methionine + 2 5'-Deoxyadenosine (R06895, EC 1.3.98.3). Catalysed by oxygen-independent coproporphyrinogen III oxidase: BAMEG_3685, hemN (BAMEG_4579).
9) Protoporphyrinogen IX <=> Protoporphyrin. Protoporphyrinogen IX + 3 Oxygen <=> Protoporphyrin + 3 Hydrogen peroxide (R03222, EC 1.3.3.4). Catalysed by protoporphyrinogen/coproporphyrinogen III oxidase: hemY2 (BAMEG_2180), hemY1 (BAMEG_3503).
10) Protoporphyrin <=> Heme. Protoporphyrin + Fe2+ <=> Heme + 2 H+ (R00310, EC 4.98.1.1). Catalysed by protoporphyrin/coproporphyrin ferrochelatase: hemH2 (BAMEG_3424), hemH1 (BAMEG_3504).

[Reaction sequence 20 (genes listed for only part of it)]
1) Ammonia <=> L-Glutamine. ATP + L-Glutamate + Ammonia <=> ADP + Orthophosphate + L-Glutamine (R00253, EC 6.3.1.2). Catalysed by glutamine synthetase: glnA (BAMEG_0800).
2) L-Glutamine <=> Carbamoyl phosphate. 2 ATP + L-Glutamine + HCO3- + H2O <=> 2 ADP + Orthophosphate + L-Glutamate + Carbamoyl phosphate (R00575, EC 6.3.5.5). Catalysed by carbamoyl-phosphate synthase large subunit: carB (BAMEG_0606); carbamoyl-phosphate synthase small subunit: BAMEG_0605.
3) Carbamoyl phosphate <=> L-Citrulline. Carbamoyl phosphate + L-Ornithine <=> Orthophosphate + L-Citrulline (R01398, EC 2.1.3.3). Catalysed by ornithine carbamoyltransferase: argF (BAMEG_4390).
4) L-Citrulline <=> N-(L-Arginino)succinate. ATP + L-Citrulline + L-Aspartate <=> AMP + Diphosphate + N-(L-Arginino)succinate (R01954, EC 6.3.4.5). Catalysed by argininosuccinate synthase: argG (BAMEG_4912).
5) N-(L-Arginino)succinate <=> L-Arginine. N-(L-Arginino)succinate <=> Fumarate + L-Arginine (R01086, EC 4.3.2.1). Catalysed by argininosuccinate lyase: argH1 (BAMEG_1028), argH2 (BAMEG_4911).
6) L-Arginine <=> CO2 + Ammonia. Reaction R13308. No gene is listed for this step.

[Reaction sequence 21 (genes listed for only part of it)]
1) D-Glucose 1-phosphate <=> ADP-glucose. ATP + D-Glucose 1-phosphate <=> Diphosphate + ADP-glucose (R00948, EC 2.7.7.27). Catalysed by glucose-1-phosphate adenylyltransferase: glgD (BAMEG_5154), glgC (BAMEG_5155).
2) ADP-glucose <=> Amylose. ADP-glucose + Amylose <=> ADP + Amylose (R02421, EC 2.4.1.21). Catalysed by starch synthase: glgA (BAMEG_5153).
3) Amylose <=> Starch (R02110, EC 2.4.1.18). Catalysed by 1,4-alpha-glucan branching enzyme: glgB (BAMEG_5156).
4) Starch <=> Maltodextrin. Reaction R11261. No gene is listed for this step.
5) Maltodextrin <=> 1-alpha-D-[(1->4)-alpha-D-Glucosyl](n-1)-alpha-D-glucopyranoside. Reaction R01824. No gene is listed for this step.
6) 1-alpha-D-[(1->4)-alpha-D-Glucosyl](n-1)-alpha-D-glucopyranoside <=> alpha,alpha-Trehalose. Reaction R11256. No gene is listed for this step.

[Further reactions]
- 3-Oxo-OPC8-CoA <=> OPC6-CoA. OPC6-CoA + Acetyl-CoA <=> CoA + 3-Oxo-OPC8-CoA (R07891, EC 2.3.1.16). Catalysed by acetyl-CoA acyltransferase: BAMEG_5302.
- 3-Oxo-OPC6-CoA <=> OPC4-CoA. OPC4-CoA + Acetyl-CoA <=> CoA + 3-Oxo-OPC6-CoA (R07895, EC 2.3.1.16). Catalysed by acetyl-CoA acyltransferase: BAMEG_5302.
- 3-Oxo-OPC4-CoA <=> (+)-7-Isojasmonic acid CoA. (+)-7-Isojasmonic acid CoA + Acetyl-CoA <=> CoA + 3-Oxo-OPC4-CoA (R07899, EC 2.3.1.16). Catalysed by acetyl-CoA acyltransferase: BAMEG_5302.
- Acetyl-CoA <=> Acetoacetyl-CoA. 2 Acetyl-CoA <=> CoA + Acetoacetyl-CoA (R00238, EC 2.3.1.16, 2.3.1.9). Catalysed by acetyl-CoA C-acetyltransferase: BAMEG_0946, BAMEG_4280, BAMEG_5633; acetyl-CoA acyltransferase: BAMEG_5302.
- 2-Phosphoglycolate <=> Glycolate. 2-Phosphoglycolate + H2O <=> Glycolate + Orthophosphate (R01334, EC 3.1.3.18). Catalysed by phosphoglycolate phosphatase: BAMEG_0383, BAMEG_2363, BAMEG_2376.
- Glycolate + Oxygen <=> Glyoxylate + Hydrogen peroxide (R00475, EC 1.1.3.15). Catalysed by glycolate dehydrogenase FAD-linked subunit: glcD (BAMEG_3288); glycolate dehydrogenase iron-sulfur subunit: BAMEG_3289.
- Hydrogen peroxide <=> Oxygen. 2 Hydrogen peroxide <=> Oxygen + 2 H2O (R00009, EC 1.11.1.6). Catalysed by catalase: BAMEG_1447, BAMEG_1578, katB (BAMEG_3423), BAMEG_3714.
- Glycine <=> L-Serine. 5,10-Methylenetetrahydrofolate + Glycine + H2O <=> Tetrahydrofolate + L-Serine (R00945, EC 2.1.2.1). Catalysed by glycine hydroxymethyltransferase: glyA (BAMEG_5605).
- Hydroxypyruvate <=> D-Glycerate. D-Glycerate + NAD+ <=> Hydroxypyruvate + NADH + H+ (R01388, EC 1.1.1.81). Catalysed by glyoxylate/hydroxypyruvate/2-ketogluconate reductase: BAMEG_5192.
- Hydroxypyruvate <=> D-Glycerate. D-Glycerate + NADP+ <=> Hydroxypyruvate + NADPH + H+ (R01392, EC 1.1.1.79, 1.1.1.81). Catalysed by glyoxylate/hydroxypyruvate/2-ketogluconate reductase: BAMEG_5192.
- Glycine <=> Ammonia. Glycine + Tetrahydrofolate + NAD+ <=> 5,10-Methylenetetrahydrofolate + Ammonia + CO2 + NADH + H+ (R01221, EC 1.4.1.27). Catalysed by glycine cleavage system P protein (glycine dehydrogenase) subunit 1: yqhJ (BAMEG_4483); glycine cleavage system P protein (glycine dehydrogenase) subunit 2: yqhK (BAMEG_4482); dihydrolipoyl dehydrogenase: acoL (BAMEG_1823), pdhD (BAMEG_4222), bfmbC (BAMEG_4422); glycine cleavage system T protein (aminomethyltransferase): gcvT (BAMEG_4484); glycine cleavage system H protein: gcvH (BAMEG_5284).
- 2-Methoxy-6-all-trans-polyprenyl-1,4-benzoquinol <=> 5-Methoxy-2-methyl-3-(all-trans-polyprenyl)benzene-1,4-diol. S-Adenosyl-L-methionine + 2-Methoxy-6-all-trans-polyprenyl-1,4-benzoquinol <=> S-Adenosyl-L-homocysteine + 5-Methoxy-2-methyl-3-(all-trans-polyprenyl)benzene-1,4-diol (R09737, EC 2.1.1.201). Catalysed by demethylmenaquinone methyltransferase / 2-methoxy-6-polyprenyl-1,4-benzoquinol methylase: menG.
- D-Mannose 6-phosphate <=> D-Mannose 1-phosphate (R01818, EC 5.4.2.8). Catalysed by mannose-1-phosphate guanylyltransferase / phosphomannomutase: BAMEG_4528.
- D-Mannose 1-phosphate <=> GDP-mannose. GTP + D-Mannose 1-phosphate <=> Diphosphate + GDP-mannose (R00885, EC 2.7.7.13). Catalysed by mannose-1-phosphate guanylyltransferase / phosphomannomutase: BAMEG_4528.
- L-Galactose <=> L-Galactono-1,4-lactone. L-Galactose + NAD+ <=> L-Galactono-1,4-lactone + NADH + H+ (R07675, EC 1.1.1.122). Catalysed by D-threo-aldose 1-dehydrogenase: BAMEG_1164, BAMEG_5113.
- Anthraniloyl-CoA <=> 2-Methylquinolin-4-ol. Anthraniloyl-CoA + 2 Malonyl-CoA <=> 2-Methylquinolin-4-ol + 3 CO2 + 3 CoA (R12049, EC 2.3.1.-). Catalysed by acyl carrier protein: acpP (BAMEG_0643).
- Indoleglycerol phosphate <=> Indole. Indoleglycerol phosphate <=> Indole + D-Glyceraldehyde 3-phosphate (R02340, EC 4.2.1.20). Catalysed by tryptophan synthase alpha chain: trpA; tryptophan synthase beta chain: trpB.
- L-Methionine <=> S-Adenosyl-L-methionine. Orthophosphate + Diphosphate + S-Adenosyl-L-methionine <=> ATP + L-Methionine + H2O (R00177, EC 2.5.1.6). Catalysed by S-adenosylmethionine synthetase: metK (BAMEG_5052).
- L-4-Hydroxyphenylglycine + L-Arginine + L-Serine <=> Nocardicin G. 5 ATP + 3 L-4-Hydroxyphenylglycine + L-Arginine + L-Serine + H2O <=> 5 AMP + 5 Diphosphate + Nocardicin G + L-4-Hydroxyphenylglycyl-L-arginine (R10880). Catalysed by MbtH protein: BAMEG_2227.
- Chorismate <=> Prephenate (R01715, EC 5.4.99.5). Catalysed by 3-deoxy-7-phosphoheptulonate synthase / chorismate mutase: BAMEG_1645.
- Prephenate <=> Phenylpyruvate. Prephenate <=> Phenylpyruvate + H2O + CO2 (R01373, EC 4.2.1.51). Catalysed by prephenate dehydratase: pheA (BAMEG_4700).
- Phenylpyruvate <=> L-Phenylalanine. L-Phenylalanine + 2-Oxoglutarate <=> Phenylpyruvate + L-Glutamate (R00694, EC 2.6.1.1, 2.6.1.9). Catalysed by aspartate aminotransferase: aspB (BAMEG_3027); histidinol-phosphate aminotransferase: hisC2, hisC1.
- Fe-coproporphyrin III <=> Heme. Fe-coproporphyrin III + 2 S-Adenosyl-L-methionine <=> Heme + 2 CO2 + 2 5'-Deoxyadenosine + 2 L-Methionine (R12002, EC 1.3.98.6). Catalysed by AdoMet-dependent heme synthase: BAMEG_2719.
- Fe-coproporphyrin III <=> Heme. Fe-coproporphyrin III + 2 Hydrogen peroxide <=> Heme + 2 CO2 + 4 H2O (R11522, EC 1.3.98.5). Catalysed by hydrogen peroxide-dependent heme synthase: BAMEG_5682.
- L-Arogenate <=> L-Phenylalanine. L-Arogenate <=> L-Phenylalanine + H2O + CO2 (R00691, EC 4.2.1.51). Catalysed by prephenate dehydratase: pheA.
- trans,trans-Farnesyl diphosphate <=> di-trans,poly-cis-Undecaprenyl diphosphate. trans,trans-Farnesyl diphosphate + 8 Isopentenyl diphosphate <=> di-trans,poly-cis-Undecaprenyl diphosphate + 8 Diphosphate (R06447, EC 2.5.1.31). Catalysed by undecaprenyl diphosphate synthase: uppS (BAMEG_0671).
- trans,trans-Farnesyl diphosphate <=> all-trans-Heptaprenyl diphosphate. trans,trans-Farnesyl diphosphate + 4 Isopentenyl diphosphate <=> all-trans-Heptaprenyl diphosphate + 4 Diphosphate (R09247, EC 2.5.1.30). Catalysed by heptaprenyl diphosphate synthase component 1: BAMEG_3060; heptaprenyl diphosphate synthase component 2: hepT (BAMEG_3058).
- Acyl-carrier protein + Malonyl-CoA <=> Malonyl-[acyl-carrier protein]. Malonyl-CoA + Acyl-carrier protein <=> CoA + Malonyl-[acyl-carrier protein] (R01626, EC 2.3.1.39). Catalysed by [acyl-carrier-protein] S-malonyltransferase: fabD (BAMEG_0641).
- Acetyl-CoA <=> Malonyl-CoA. ATP + Acetyl-CoA + HCO3- <=> ADP + Orthophosphate + Malonyl-CoA (R00742, EC 6.4.1.2). Catalysed by acetyl-CoA carboxylase, biotin carboxylase subunit: BAMEG_2052, accC (BAMEG_4443); acetyl-CoA carboxylase carboxyl transferase subunit alpha: accA (BAMEG_4876); acetyl-CoA carboxylase carboxyl transferase subunit beta: accD (BAMEG_4877); acetyl-CoA carboxylase biotin carboxyl carrier protein: BAMEG_2051, accB (BAMEG_4444).
- Acetaldehyde <=> Acetate. Acetaldehyde + NAD+ + H2O <=> Acetate + NADH + H+ (R00710, EC 1.2.1.3). Catalysed by aldehyde dehydrogenase (NAD+): dhaS (BAMEG_1021), BAMEG_1765, BAMEG_3300.
- Acetate <=> Acetyl-CoA. ATP + Acetate + CoA <=> AMP + Diphosphate + Acetyl-CoA (R00235, EC 6.2.1.1). Catalysed by acetyl-CoA synthetase: BAMEG_2047, BAMEG_4928, acsA (BAMEG_4947).
- Propanoyl-CoA + Acetyl-CoA <=> 2-Methylacetoacetyl-CoA. Propanoyl-CoA + Acetyl-CoA <=> CoA + 2-Methylacetoacetyl-CoA (R00927, EC 2.3.1.16). Catalysed by acetyl-CoA acyltransferase: BAMEG_5302.
- Malonyl-CoA <=> Dodecanoyl-[acyl-carrier protein]. Malonyl-CoA + Acetyl-CoA <=> Dodecanoyl-[acyl-carrier protein] (R11671). Catalysed by 3-oxoacyl-[acyl-carrier protein] reductase: BAMEG_0204, fabG (BAMEG_0642), BAMEG_0709, BAMEG_1020, BAMEG_1188, BAMEG_1241, BAMEG_1408, BAMEG_2744, BAMEG_4906; enoyl-[acyl-carrier protein] reductase I: fabI (BAMEG_3358); [acyl-carrier-protein] S-malonyltransferase: fabD.
- L-Aspartate <=> Oxaloacetate. L-Aspartate + 2-Oxoglutarate <=> Oxaloacetate + L-Glutamate (R00355, EC 2.6.1.1). Catalysed by aspartate aminotransferase: aspB.
- Oxaloacetate <=> Phosphoenolpyruvate. ATP + Oxaloacetate <=> ADP + Phosphoenolpyruvate + CO2 (R00341, EC 4.1.1.49). Catalysed by phosphoenolpyruvate carboxykinase (ATP): pckA (BAMEG_5056).
- sn-Glycerol 1-phosphate <=> Heptaprenylglyceryl phosphate. sn-Glycerol 1-phosphate + all-trans-Heptaprenyl diphosphate <=> Heptaprenylglyceryl phosphate + Diphosphate (R12699, EC 2.5.1.-). Catalysed by heptaprenylglyceryl phosphate synthase: BAMEG_0361.
- Heptaprenylglycerol <=> Diacetylheptaprenylglycerol. Heptaprenylglycerol + 2 Acetyl-CoA <=> Diacetylheptaprenylglycerol + 2 CoA (R12701, EC 2.3.1.-). Catalysed by heptaprenylglycerol acetyltransferase: BAMEG_5442.
- Pyruvate <=> Phosphoenolpyruvate. ATP + Pyruvate <=> ADP + Phosphoenolpyruvate (R00200, EC 2.7.1.40). Catalysed by pyruvate kinase: pykA1 (BAMEG_1243), pyk (BAMEG_4874).
- Pyruvate <=> Acetyl-CoA. Pyruvate + CoA + NAD+ <=> Acetyl-CoA + CO2 + NADH + H+ (R00209, EC 1.2.1.104). Catalysed by pyruvate dehydrogenase E1 component subunit alpha: pdhA (BAMEG_4225); pyruvate dehydrogenase E1 component subunit beta: pdhB (BAMEG_4224); dihydrolipoyl dehydrogenase: acoL, pdhD, bfmbC; pyruvate dehydrogenase E2 component (dihydrolipoyllysine-residue acetyltransferase): acoC (BAMEG_1822), pdhC (BAMEG_4223).
- Pyruvate <=> Acetyl-CoA. 2 Reduced ferredoxin + Acetyl-CoA + CO2 + 2 H+ <=> 2 Oxidized ferredoxin + Pyruvate + CoA (R01196, EC 1.2.7.11). Catalysed by 2-oxoglutarate/2-oxoacid ferredoxin oxidoreductase subunit alpha: BAMEG_0721; 2-oxoglutarate/2-oxoacid ferredoxin oxidoreductase subunit beta: BAMEG_0722.
- Dopamine <=> 3,4-Dihydroxyphenylacetaldehyde. Dopamine + H2O + Oxygen <=> 3,4-Dihydroxyphenylacetaldehyde + Ammonia + Hydrogen peroxide (R04300, EC 1.4.3.4). Catalysed by monoamine oxidase: BAMEG_2568, BAMEG_2666.
- L-Tyrosine <=> 3-(4-Hydroxyphenyl)pyruvate. L-Tyrosine + 2-Oxoglutarate <=> 3-(4-Hydroxyphenyl)pyruvate + L-Glutamate (R00734, EC 2.6.1.1, 2.6.1.9). Catalysed by aspartate aminotransferase: aspB; histidinol-phosphate aminotransferase: hisC2, hisC1.
- Dimethylallyl diphosphate <=> tRNA containing 6-isopentenyladenosine. Dimethylallyl diphosphate + tRNA adenine <=> Diphosphate + tRNA containing 6-isopentenyladenosine (R01122, EC 2.5.1.75). Catalysed by tRNA dimethylallyltransferase: miaA (BAMEG_0790).
- Dimethylallyl diphosphate <=> 1-Hydroxy-2-methyl-2-butenyl 4-diphosphate. Dimethylallyl diphosphate + 2 Oxidized ferredoxin + H2O <=> 1-Hydroxy-2-methyl-2-butenyl 4-diphosphate + 2 Reduced ferredoxin + 2 H+ (R08210, EC 1.17.7.4). Catalysed by 4-hydroxy-3-methylbut-2-en-1-yl diphosphate reductase: ispH.
- Menaquinone <=> Menaquinol. Menaquinone + H+ + NADH <=> Menaquinol + NAD+ (R02964, EC 1.6.5.2). Catalysed by NAD(P)H dehydrogenase (quinone): BAMEG_1268, BAMEG_5248.
- Isochorismate <=> (2S,3S)-2,3-Dihydro-2,3-dihydroxybenzoate. Isochorismate + H2O <=> (2S,3S)-2,3-Dihydro-2,3-dihydroxybenzoate + Pyruvate (R03037, EC 3.3.2.1). Catalysed by bifunctional isochorismate lyase / aryl carrier protein: bacB (BAMEG_2229).
- (2S,3S)-2,3-Dihydro-2,3-dihydroxybenzoate <=> 2,3-Dihydroxybenzoate. (2S,3S)-2,3-Dihydro-2,3-dihydroxybenzoate + NAD+ <=> 2,3-Dihydroxybenzoate + NADH + H+ (R01505, EC 1.3.1.28). Catalysed by 2,3-dihydro-2,3-dihydroxybenzoate dehydrogenase: bacA (BAMEG_2232).
- 2,3-Dihydroxybenzoate <=> Enterochelin. 6 ATP + 3 2,3-Dihydroxybenzoate + 3 L-Serine <=> Enterochelin + 6 AMP + 6 Diphosphate (R07644, EC 6.3.2.14). Catalysed by bifunctional isochorismate lyase / aryl carrier protein: bacB; 2,3-dihydroxybenzoate---[aryl-carrier protein] ligase: bacE (BAMEG_2230).
- Phylloquinol <=> Phylloquinone. Phylloquinone + NADH + H+ <=> Phylloquinol + NAD+ (R03816, EC 1.6.5.2). Catalysed by NAD(P)H dehydrogenase (quinone): BAMEG_1268, BAMEG_5248.
- (S)-2-Acetolactate <=> (R)-Acetoin. (S)-2-Acetolactate <=> (R)-Acetoin + CO2 (R02948, EC 4.1.1.5). Catalysed by acetolactate decarboxylase: alsD (BAMEG_3692).
- L-Valine <=> 3-Methyl-2-oxobutanoic acid. L-Valine + H2O + NAD+ <=> 3-Methyl-2-oxobutanoic acid + Ammonia + NADH + H+ (R01434, EC 1.4.1.9). Catalysed by leucine dehydrogenase: BAMEG_4424.
- L-Isoleucine <=> (S)-3-Methyl-2-oxopentanoic acid. L-Isoleucine + NAD+ + H2O <=> (S)-3-Methyl-2-oxopentanoic acid + Ammonia + NADH + H+ (R02196, EC 1.4.1.9). Catalysed by leucine dehydrogenase: BAMEG_4424.
- 2-Oxoglutarate <=> Succinyl-CoA. 2 Reduced ferredoxin + Succinyl-CoA + CO2 + 2 H+ <=> 2 Oxidized ferredoxin + 2-Oxoglutarate + CoA (R01197, EC 1.2.7.11, 1.2.7.3). Catalysed by 2-oxoglutarate/2-oxoacid ferredoxin oxidoreductase subunit alpha: BAMEG_0721; 2-oxoglutarate/2-oxoacid ferredoxin oxidoreductase subunit beta: BAMEG_0722.
- 2-Oxoglutarate <=> Succinyl-CoA. 2-Oxoglutarate + CoA + NAD+ <=> Succinyl-CoA + CO2 + NADH + H+ (R08549, EC 1.2.1.105). Catalysed by 2-oxoglutarate dehydrogenase E1 component: odhA (BAMEG_3322); dihydrolipoyl dehydrogenase: acoL, pdhD, bfmbC; 2-oxoglutarate dehydrogenase E2 component (dihydrolipoamide succinyltransferase): odhB (BAMEG_3323).
- L-Glutamate <=> 2-Oxoglutarate. 2 L-Glutamate + NADP+ <=> L-Glutamine + 2-Oxoglutarate + NADPH + H+ (R00114, EC 1.4.1.13). Catalysed by glutamate synthase (NADPH) large chain: BAMEG_4075.
- L-Glutamate <=> L-Glutamyl 5-phosphate. ATP + L-Glutamate <=> ADP + L-Glutamyl 5-phosphate (R00239, EC 2.7.2.11). Catalysed by glutamate 5-kinase: proB (BAMEG_1611).
- L-Glutamate <=> N-Acetyl-L-glutamate. Acetyl-CoA + L-Glutamate <=> CoA + N-Acetyl-L-glutamate (R00259, EC 2.3.1.1). Catalysed by amino-acid N-acetyltransferase: BAMEG_3726; glutamate N-acetyltransferase / amino-acid N-acetyltransferase: argJ (BAMEG_4393).
- N-Acetyl-L-glutamate <=> N-Acetyl-L-glutamate 5-phosphate. ATP + N-Acetyl-L-glutamate <=> ADP + N-Acetyl-L-glutamate 5-phosphate (R02649, EC 2.7.2.8). Catalysed by acetylglutamate kinase: argB (BAMEG_4392).
- L-Glutamate + L-Aspartate 4-semialdehyde <=> 2-Oxoglutarate + L-2,4-Diaminobutanoate (R06977, EC 2.6.1.76). Catalysed by diaminobutyrate-2-oxoglutarate transaminase: BAMEG_1313.
- Uroporphyrinogen I <=> Coproporphyrinogen I. Uroporphyrinogen I <=> Coproporphyrinogen I + 4 CO2 (R04972, EC 4.1.1.37). Catalysed by uroporphyrinogen decarboxylase: hemE.
- Coproporphyrinogen III <=> Coproporphyrin III. Coproporphyrinogen III + 3 Oxygen <=> Coproporphyrin III + 3 Hydrogen peroxide (R04178, EC 1.3.3.15). Catalysed by protoporphyrinogen/coproporphyrinogen III oxidase: hemY2, hemY1.
- Heme <=> Heme O. Heme + H2O + trans,trans-Farnesyl diphosphate <=> Heme O + Diphosphate (R07411, EC 2.5.1.141). Catalysed by heme o synthase: BAMEG_4198.
- Heme O <=> Heme A. Heme O + H2O + 2 Acceptor <=> Heme A + 2 Reduced acceptor (R07412, EC 1.17.99.9). Catalysed by heme a synthase: ctaA (BAMEG_4199).
- Heme <=> 5-Oxo-delta-bilirubin. Heme + 5 Reduced acceptor + 4 Oxygen <=> 5-Oxo-delta-bilirubin + Fe2+ + Formaldehyde + 5 Acceptor + 4 H2O (R10468, EC 1.14.99.48). Catalysed by heme oxygenase (staphylobilin-producing): BAMEG_1617, isdG (BAMEG_4814).
- 3-Phospho-D-glycerate <=> 3-Phospho-D-glyceroyl phosphate. ATP + 3-Phospho-D-glycerate <=> ADP + 3-Phospho-D-glyceroyl phosphate (R01512, EC 2.7.2.3). Catalysed by phosphoglycerate kinase: pgk (BAMEG_5420).
- 3-Phospho-D-glycerate <=> 3-Phosphonooxypyruvate. 3-Phospho-D-glycerate + NAD+ <=> 3-Phosphonooxypyruvate + NADH + H+ (R01513, EC 1.1.1.95). Catalysed by D-3-phosphoglycerate dehydrogenase / 2-oxoglutarate reductase: BAMEG_1305.
- L-Serine <=> Pyruvate. L-Serine <=> Pyruvate + Ammonia (R00220, EC 4.3.1.17, 4.3.1.19). Catalysed by L-serine dehydratase: sdaAB1 (BAMEG_1315), sdaAA1 (BAMEG_1316), sdaAA2 (BAMEG_4400), sdaAB2 (BAMEG_4401); threonine dehydratase: tdcB (BAMEG_2132), ilvA (BAMEG_2738).
- O-Phospho-L-serine <=> 3-Phosphonooxypyruvate. O-Phospho-L-serine + 2-Oxoglutarate <=> 3-Phosphonooxypyruvate + L-Glutamate (R04173, EC 2.6.1.52). Catalysed by phosphoserine aminotransferase: serC (BAMEG_1304).
- L-Cystathionine <=> L-Cysteine. L-Cystathionine + H2O <=> L-Cysteine + Ammonia + 2-Oxobutanoate (R01001, EC 4.4.1.1). Catalysed by cystathionine gamma-lyase / homocysteine desulfhydrase: BAMEG_4637.
- L-Cystathionine <=> L-Homocysteine. L-Cystathionine + H2O <=> L-Homocysteine + Ammonia + Pyruvate (R01286, EC 4.4.1.13). Catalysed by cysteine-S-conjugate beta-lyase: BAMEG_4517; cysteine-S-conjugate beta-lyase: BAMEG_5195.
- L-Homocysteine <=> L-Methionine. 5-Methyltetrahydrofolate + L-Homocysteine <=> Tetrahydrofolate + L-Methionine (R00946, EC 2.1.1.13). Catalysed by 5-methyltetrahydrofolate--homocysteine methyltransferase: metH (BAMEG_4512); methionine synthase / methylenetetrahydrofolate reductase (NADH): BAMEG_4513.
- 2-(2'-Methylthio)ethylmalic acid <=> 3-(2'-Methylthio)ethylmalic acid (R08620, EC 4.2.1.170). Catalysed by 3-isopropylmalate/(R)-2-methylmalate dehydratase large subunit: leuC.
- 2-Oxo-5-methylthiopentanoic acid <=> Homomethionine. 2-Oxo-5-methylthiopentanoic acid + L-Amino acid <=> Homomethionine + 2-Oxo acid (R08622, EC 2.6.1.-). Catalysed by branched-chain amino acid aminotransferase: ilvE2, ilvE1.
- L-Homocysteine <=> L-Methionine. 5-Methyltetrahydropteroyltri-L-glutamate + L-Homocysteine <=> Tetrahydropteroyltri-L-glutamate + L-Methionine (R04405, EC 2.1.1.14). Catalysed by 5-methyltetrahydropteroyltriglutamate--homocysteine methyltransferase: metE (BAMEG_4259).
- D-Glycerate <=> 2-Phospho-D-glycerate. D-Glycerate + ATP <=> 2-Phospho-D-glycerate + ADP (R08572, EC 2.7.1.165). Catalysed by glycerate 2-kinase: BAMEG_0183, BAMEG_2386.
- 2-Phospho-D-glycerate <=> Phosphoenolpyruvate. 2-Phospho-D-glycerate <=> Phosphoenolpyruvate + H2O (R00658, EC 4.2.1.11). Catalysed by enolase 1/2/3: eno (BAMEG_5417).
- 2-Phospho-D-glycerate <=> 3-Phospho-D-glycerate (R01518, EC 5.4.2.11, 5.4.2.12). Catalysed by 2,3-bisphosphoglycerate-dependent phosphoglycerate mutase: BAMEG_0755, gpm (BAMEG_2113), BAMEG_2515, BAMEG_2843, BAMEG_5260; 2,3-bisphosphoglycerate-independent phosphoglycerate mutase: gpmI (BAMEG_5418).
- Ammonia <=> L-Glutamine. L-Glutamine + H2O <=> L-Glutamate + Ammonia (R00256, EC 3.5.1.2, 6.3.5.5). Catalysed by glutaminase: glsA2 (BAMEG_1455), glsA1 (BAMEG_4109); carbamoyl-phosphate synthase large subunit: carB; carbamoyl-phosphate synthase small subunit: BAMEG_0605; phosphoribosylformylglycinamidine synthase subunit PurQ / glutaminase: purQ (BAMEG_0351).
- L-Proline <=> (S)-1-Pyrroline-5-carboxylate. L-Proline + NAD+ <=> (S)-1-Pyrroline-5-carboxylate + NADH + H+ (R01248, EC 1.5.1.2). Catalysed by pyrroline-5-carboxylate reductase: BAMEG_0231, proC2 (BAMEG_1469), proC1 (BAMEG_1610), proC3 (BAMEG_4399).
- L-Proline <=> (S)-1-Pyrroline-5-carboxylate. L-Proline + NADP+ <=> (S)-1-Pyrroline-5-carboxylate + NADPH + H+ (R01251, EC 1.5.1.2). Catalysed by pyrroline-5-carboxylate reductase: BAMEG_0231, proC2, proC1, proC3.
- L-Proline <=> (S)-1-Pyrroline-5-carboxylate. L-Proline + Quinone <=> (S)-1-Pyrroline-5-carboxylate + Hydroquinone (R01253, EC 1.5.5.2). Catalysed by proline dehydrogenase: BAMEG_5306.
- ATP + Glycerol <=> ADP + sn-Glycerol 3-phosphate (R00847, EC 2.7.1.30). Catalysed by glycerol kinase: glpK (BAMEG_3544).
- ATP + Glycerone <=> ADP + Glycerone phosphate (R01011, EC 2.7.1.29). Catalysed by triose/dihydroxyacetone kinase / FAD-AMP lyase (cyclizing): BAMEG_3604, BAMEG_3606.
- Links D-Glyceraldehyde and D-Glycerate. D-Glyceraldehyde + NAD+ + H2O <=> D-Glycerate + NADH + H+ (R01752, EC 1.2.1.3). Catalysed by aldehyde dehydrogenase (NAD+): dhaS, BAMEG_1765, BAMEG_3300.
- Links Triacylglycerol and 1,2-Diacyl-sn-glycerol. Triacylglycerol + H2O <=> 1,2-Diacyl-sn-glycerol + Fatty acid (R02250, EC 3.1.1.3). Catalysed by triacylglycerol lipase: BAMEG_1988, BAMEG_5151.
- CDP-diacylglycerol <=> Phosphatidylserine. CDP-diacylglycerol + L-Serine <=> CMP + Phosphatidylserine (R01800, EC 2.7.8.8). Catalysed by CDP-diacylglycerol---serine O-phosphatidyltransferase: BAMEG_3159, pssA (BAMEG_3610).
- Phosphatidylserine <=> Phosphatidylethanolamine. Phosphatidylserine <=> Phosphatidylethanolamine + CO2 (R02055, EC 4.1.1.65). Catalysed by phosphatidylserine decarboxylase: psd (BAMEG_4601).

The pathway described above: Biosynthesis of secondary metabolites - Bacillus anthracis CDC 684
KEGG pathway bah01110
